One subsystem of SRR9220429.asm1 (Gibbons-Lab/2021_microbiome_course_data), a genome-scale metabolic model of an organism or community that the file does not name: 16 reactions and 21 genes.
The model file names no subsystems; reactions are grouped by the subsystem or pathway that their identifiers have in BiGG, VMH, KEGG or MetaCyc, so a group may be only a fragment of its pathway.

1. Formimidoyltransferase cyclodeaminase, EC 2.1.2.5, 4.3.1.4
   N-Formimidoyl-L-glutamate + 5,6,7,8-Tetrahydrofolate → 5-Formiminotetrahydrofolate + L-Glutamate  (cytosol)
   Rhea 15097, 15098; KEGG R02287; MetaNetX MNXR100281

2. Histidinol-phosphate transaminase, EC 2.6.1.9
   L-Glutamate + 3-(Imidazol-4-yl)-2-oxopropyl phosphate → 2-Oxoglutarate + L-Histidinol phosphate  (cytosol)
   Genes: k141_2007_90 or k141_283_78 or k141_391_2 or k141_403_121 or (k141_1068_2 and k141_1128_2) or (k141_1128_2 and k141_403_121)
   Rhea 23744, 23745; KEGG R03243; MetaNetX MNXR95852

3. Histidinol-phosphatase, EC 3.1.3.15
   H2O + L-Histidinol phosphate → L-Histidinol + Phosphate  (cytosol)
   Genes: k141_2007_233 or k141_403_122
   Rhea 14465, 14466; KEGG R03013; MetaNetX MNXR100642

4. Histidinol dehydrogenase, cytosol, EC 1.1.1.23
   H2O + L-Histidinol + 2 NAD+ → 3 H+ + L-Histidine + 2 NADH  (cytosol)
   Genes: k141_403_120
   Rhea 20641, 20642; KEGG R01158; MetaNetX MNXR100587

5. Histidase r, EC 4.3.1.3
   L-Histidine → Ammonium + Urocanate  (cytosol)
   Genes: k141_3188_2
   Rhea 21232, 21233; KEGG R01168; MetaNetX MNXR100639

6. Urocanase, EC 4.2.1.49
   H2O + Urocanate → 4-Imidazolone-5-propanoate  (cytosol)
   Rhea 13101, 13102; KEGG R02914; MetaNetX MNXR105150

7. Histidinol dehydrogenase, EC 1.1.1.23
   H2O + L-Histidinol + 2 NAD+ → 3 H+ + L-Histidine + 2 NADH  (cytosol)
   Genes: k141_2627_2 or k141_403_120
   Rhea 20641, 20642; KEGG R01158; MetaNetX MNXR100587

8. Histidinol dehydrogenase step (Histidinal forming)
   L-Histidinol + NAD+ ⇌ H+ + L-histidinal + NADH  (cytosol)
   Genes: k141_2627_2

9. Histidinol dehydrogenase (histidine forming)
   H2O + L-histidinal + NAD+ → 2 H+ + L-Histidine + NADH  (cytosol)
   Genes: k141_2627_2

10. Phosphoribosylpyrophosphate synthetase, EC 2.7.6.1
   ATP + Alpha-D-Ribose 5-phosphate ⇌ AMP + H+ + 5-Phospho-alpha-D-ribose 1-diphosphate  (cytosol)
   Genes: k141_1008_30 or k141_2763_97
   MetaNetX MNXR103215

11. ATP phosphoribosyltransferase, EC 2.4.2.17
   ATP + 5-Phospho-alpha-D-ribose 1-diphosphate → Diphosphate + 1-(5-Phosphoribosyl)-ATP  (cytosol)
   Genes: k141_2627_3 or k141_403_119
   Rhea 18473, 18474; KEGG R01071; MetaNetX MNXR96132

12. Phosphoribosyl-ATP pyrophosphatase, EC 3.6.1.31
   H2O + 1-(5-Phosphoribosyl)-ATP → H+ + Diphosphate + 1-(5-Phosphoribosyl)-AMP  (cytosol)
   Genes: k141_2569_126 or k141_2627_2 or k141_403_126
   Rhea 22828, 22829; KEGG R04035; MetaNetX MNXR103155

13. Phosphoribosyl-AMP cyclohydrolase, EC 3.5.4.19
   H2O + 1-(5-Phosphoribosyl)-AMP → 1-(5-Phosphoribosyl)-5-[(5-phosphoribosylamino)methylideneamino]imidazole-4-carboxamide  (cytosol)
   Genes: k141_2627_2 or k141_403_126
   Rhea 20049, 20050; KEGG R04037; MetaNetX MNXR103154

14. 1-(5-phosphoribosyl)-5-[(5-phosphoribosylamino)methylideneamino)imidazole-4-carboxamide isomerase, EC 5.3.1.16
   1-(5-Phosphoribosyl)-5-[(5-phosphoribosylamino)methylideneamino]imidazole-4-carboxamide ⇌ 5-[(5-phospho-1-deoxyribulos-1-ylamino)methylideneamino]-1-(5-phosphoribosyl)imidazole-4-carboxamide  (cytosol)
   Genes: k141_1128_3 or k141_403_124
   Rhea 15469, 15470; KEGG R04640; MetaNetX MNXR103169

15. Imidazole-glycerol-3-phosphate synthase, EC 2.4.2.-, 4.1.3.-
   L-Glutamine + 5-[(5-phospho-1-deoxyribulos-1-ylamino)methylideneamino]-1-(5-phosphoribosyl)imidazole-4-carboxamide → 5-Amino-1-(5-Phospho-D-ribosyl)imidazole-4-carboxamide + D-erythro-1-(Imidazol-4-yl)glycerol 3-phosphate + L-Glutamate + H+  (cytosol)
   Genes: k141_1128_2 or k141_403_123 or k141_403_125 or (k141_1128_2 and k141_403_125) or (k141_403_123 and k141_403_125)
   Rhea 24793, 24794; KEGG R04558; MetaNetX MNXR100811

16. Imidazoleglycerol-phosphate dehydratase, EC 4.2.1.19
   D-erythro-1-(Imidazol-4-yl)glycerol 3-phosphate → H2O + 3-(Imidazol-4-yl)-2-oxopropyl phosphate  (cytosol)
   Genes: k141_403_122
   Rhea 11040, 11041; KEGG R03457; MetaNetX MNXR100813

Subsystem: Histidine metabolism